Cell Envelope Biosynthesis in an organism or community that the file does not name
Subsystem of SRR9220693.asm1 (Gibbons-Lab/2021_microbiome_course_data), a genome-scale metabolic model of an organism or community that the file does not name. It holds 49 reactions and 24 genes.
The model file names no subsystems; reactions are grouped by the subsystem or pathway that their identifiers have in BiGG, VMH, KEGG or MetaCyc, so a group may be only a fragment of its pathway.

reaction | equation | compartment | EC | gene rule | PMID
ALAALAr: D-alanine-D-alanine ligase (reversible) | 2 D-Alanine + ATP <-> ADP + D-Alanyl-D-alanine + H+ + Phosphate | cytosol | 6.3.2.4 | k141_25_259 | -
UGMDDS: UDP-N-acetylmuramoyl-L-alanyl-D-glutamyl-meso-2,6-diaminopimeloyl-D-alanyl-D-alanine synthetase | D-Alanyl-D-alanine + ATP + UDP-N-acetylmuramoyl-L-alanyl-D-gamma-glutamyl-meso-2,6-diaminopimelate -> ADP + H+ + Phosphate + UDP-N-acetylmuramoyl-L-alanyl-D-glutamyl-meso-2,6-diaminopimeloyl-D-alanyl-D-alanine | cytosol | 6.3.2.10 | k141_17_132 | -
PAPPT3: Phospho-N-acetylmuramoyl-pentapeptide-transferase (meso-2,6-diaminopimelate) | Undecaprenyl phosphate + UDP-N-acetylmuramoyl-L-alanyl-D-glutamyl-meso-2,6-diaminopimeloyl-D-alanyl-D-alanine -> Undecaprenyl-diphospho-N-acetylmuramoyl-L-alanyl-D-glutamyl-meso-2,6-diaminopimeloyl-D-alanyl-D-alanine + UMP | cytosol | 2.7.8.13 | k141_17_131 | -
UAGPT3: UDP-N-acetylglucosamine-N-acetylmuramyl-(pentapeptide)pyrophosphoryl-undecaprenol N-acetylglucosamine transferase | UDP-N-acetyl-D-glucosamine + Undecaprenyl-diphospho-N-acetylmuramoyl-L-alanyl-D-glutamyl-meso-2,6-diaminopimeloyl-D-alanyl-D-alanine -> H+ + Undecaprenyl-diphospho-N-acetylmuramoyl-(N-acetylglucosamine)-L-ala-D-glu-meso-2,6-diaminopimeloyl-D-ala-D-ala + UDP | cytosol | 2.4.1.227 | k141_17_128 | -
ETHAAL: Ethanolamine ammonia-lyase | Ethanolamine -> Acetaldehyde + Ammonium | cytosol | 4.3.1.7 | - | -
FACOAL100t2pp: Fatty-acid-CoA ligase (decanoate transport via vectoral Co-A coupling) | ATP [cytosol] + Coenzyme A [cytosol] + Decanoate (n-C10:0) [periplasm] + H+ [periplasm] -> AMP [cytosol] + Decanoyl-CoA (n-C10:0CoA) [cytosol] + H+ [cytosol] + Diphosphate [cytosol] | several | - | k141_22_290 or k141_22_352 | -
FACOAE100: Fatty-acid-CoA thioesterase (decanoate) | Decanoyl-CoA (n-C10:0CoA) + H2O -> Coenzyme A + Decanoate (n-C10:0) + H+ | cytosol | 3.1.2.2 | k141_25_21 | -
FACOAL120t2pp: Fatty-acid-CoA ligase (dodecanoate transport via vectoral Co-A coupling) | ATP [cytosol] + Coenzyme A [cytosol] + Dodecanoate (n-C12:0) [periplasm] + H+ [periplasm] -> AMP [cytosol] + Dodecanoyl-CoA (n-C12:0CoA) [cytosol] + H+ [cytosol] + Diphosphate [cytosol] | several | - | k141_22_290 or k141_22_352 | -
FACOAE120: Fatty-acid-CoA thioesterase (dodecanoate) | Dodecanoyl-CoA (n-C12:0CoA) + H2O -> Coenzyme A + Dodecanoate (n-C12:0) + H+ | cytosol | 3.1.2.2 | k141_25_21 | -
AACPS7: Acyl-[acyl-carrier-protein] synthetase  (n-C12:0) | Acyl carrier protein + ATP + Dodecanoate (n-C12:0) -> AMP + Dodecanoyl-ACP (n-C12:0ACP) + Diphosphate | cytosol | 6.2.1. | k141_11_6 | -
FA120ACPHi: Fatty-acyl-ACP hydrolase | Dodecanoyl-ACP (n-C12:0ACP) + H2O -> Acyl carrier protein + Dodecanoate (n-C12:0) + H+ | cytosol | 3.1.2.21 | k141_25_188 | -
AACPS2: Acyl-[acyl-carrier-protein] synthetase  (n-C14:1) | Acyl carrier protein + ATP + Tetradecenoate (n-C14:1) -> AMP + Diphosphate + Cis-tetradec-7-enoyl-[acyl-carrier protein] (n-C14:1) | cytosol | 6.2.1.20 | k141_11_6 | -
FA141ACPHi: Fatty-acyl-ACP hydrolase | H2O + Cis-tetradec-7-enoyl-[acyl-carrier protein] (n-C14:1) -> Acyl carrier protein + H+ + Tetradecenoate (n-C14:1) | cytosol | 3.1.2.14 | k141_25_188 | -
AACPS4: Acyl-[acyl-carrier-protein] synthetase  (n-C16:1) | Acyl carrier protein + ATP + Hexadecenoate (n-C16:1) -> AMP + Cis-hexadec-9-enoyl-[acyl-carrier protein] (n-C16:1) + Diphosphate | cytosol | - | k141_11_6 | -
FA161ACPHi: Fatty-acyl-ACP hydrolase | H2O + Cis-hexadec-9-enoyl-[acyl-carrier protein] (n-C16:1) -> Acyl carrier protein + H+ + Hexadecenoate (n-C16:1) | cytosol | 3.1.2.14 | k141_25_188 | -
AACPS9: Acyl-[acyl-carrier-protein] synthetase  (n-C8:0) | Acyl carrier protein + ATP + Octanoate (n-C8:0) -> AMP + Octanoyl-ACP (n-C8:0ACP) + Diphosphate | cytosol | 6.2.1. | k141_11_6 | -
FA80ACPHi: Fatty-acyl-ACP hydrolase | H2O + Octanoyl-ACP (n-C8:0ACP) -> Acyl carrier protein + H+ + Octanoate (n-C8:0) | cytosol | 3.1.2.21 | - | -
FACOAL140t2pp: Fatty-acid-CoA ligase (tetradecanoate transport via vectoral Co-A coupling) | ATP [cytosol] + Coenzyme A [cytosol] + H+ [periplasm] + Tetradecanoate (n-C14:0) [periplasm] -> AMP [cytosol] + H+ [cytosol] + Diphosphate [cytosol] + Tetradecanoyl-CoA (n-C14:0CoA) [cytosol] | several | - | k141_22_290 or k141_22_352 | -
FACOAE140: Fatty-acid-CoA thioesterase (tetradecanoate) | H2O + Tetradecanoyl-CoA (n-C14:0CoA) -> Coenzyme A + H+ + Tetradecanoate (n-C14:0) | cytosol | 3.1.2.2 | k141_25_21 | -
FACOAL141t2pp: Fatty-acid-CoA ligase (tetradecenoate transport via vectoral Co-A coupling) | ATP [cytosol] + Coenzyme A [cytosol] + H+ [periplasm] + Tetradecenoate (n-C14:1) [periplasm] -> AMP [cytosol] + H+ [cytosol] + Diphosphate [cytosol] + Tetradecenoyl-CoA (n-C14:1CoA) [cytosol] | several | - | k141_22_290 or k141_22_352 | -
FACOAE141: Fatty-acid-CoA thioesterase (tetradecenoate) | H2O + Tetradecenoyl-CoA (n-C14:1CoA) -> Coenzyme A + H+ + Tetradecenoate (n-C14:1) | cytosol | - | k141_25_21 | -
FACOAL160t2pp: Fatty-acid-CoA ligase (hexadecanoate transport via vectoral Co-A coupling) | ATP [cytosol] + Coenzyme A [cytosol] + H+ [periplasm] + Hexadecanoate (n-C16:0) [periplasm] -> AMP [cytosol] + H+ [cytosol] + Palmitoyl-CoA (n-C16:0CoA) [cytosol] + Diphosphate [cytosol] | several | - | k141_22_290 or k141_22_352 | -
FACOAE160: Fatty-acid-CoA thioesterase (hexadecanoate) | H2O + Palmitoyl-CoA (n-C16:0CoA) -> Coenzyme A + H+ + Hexadecanoate (n-C16:0) | cytosol | 3.1.2.2, 3.1.2.22 | k141_25_21 | -
FACOAL161t2pp: Fatty-acid-CoA ligase (hexadecenoate transport via vectoral Co-A coupling) | ATP [cytosol] + Coenzyme A [cytosol] + H+ [periplasm] + Hexadecenoate (n-C16:1) [periplasm] -> AMP [cytosol] + H+ [cytosol] + Hexadecenoyl-CoA (n-C16:1CoA) [cytosol] + Diphosphate [cytosol] | several | - | k141_22_290 or k141_22_352 | -
FACOAE161: Fatty-acid-CoA thioesterase (hexadecenoate) | H2O + Hexadecenoyl-CoA (n-C16:1CoA) -> Coenzyme A + H+ + Hexadecenoate (n-C16:1) | cytosol | - | k141_25_21 | -
FACOAL180t2pp: Fatty-acid-CoA ligase (octadecanoate transport via vectoral Co-A coupling) | ATP [cytosol] + Coenzyme A [cytosol] + H+ [periplasm] + Octadecanoate (n-C18:0) [periplasm] -> AMP [cytosol] + H+ [cytosol] + Diphosphate [cytosol] + Stearoyl-CoA (n-C18:0CoA) [cytosol] | several | - | k141_22_290 or k141_22_352 | -
FACOAE180: Fatty-acid-CoA thioesterase (octadecanoate) | H2O + Stearoyl-CoA (n-C18:0CoA) -> Coenzyme A + H+ + Octadecanoate (n-C18:0) | cytosol | 3.1.2.2 | k141_25_21 | -
FACOAL181t2pp: Fatty-acid-CoA ligase (octadecenoate transport via vectoral Co-A coupling) | ATP [cytosol] + Coenzyme A [cytosol] + H+ [periplasm] + Octadecenoate (n-C18:1) [periplasm] -> AMP [cytosol] + H+ [cytosol] + Octadecenoyl-CoA (n-C18:1CoA) [cytosol] + Diphosphate [cytosol] | several | - | k141_22_290 or k141_22_352 | -
FACOAE181: Fatty-acid-CoA thioesterase (octadecenoate) | H2O + Octadecenoyl-CoA (n-C18:1CoA) -> Coenzyme A + H+ + Octadecenoate (n-C18:1) | cytosol | - | k141_25_21 | -
FACOAL60t2pp: Fatty-acid-CoA ligase (hexanoate transport via vectoral Co-A coupling) | ATP [cytosol] + Coenzyme A [cytosol] + H+ [periplasm] + Hexanoate (n-C6:0) [periplasm] -> AMP [cytosol] + H+ [cytosol] + Hexanoyl-CoA (n-C6:0CoA) [cytosol] + Diphosphate [cytosol] | several | - | k141_22_290 or k141_22_352 | -
FACOAE60: Fatty-acid-CoA thioesterase (hexanoate) | H2O + Hexanoyl-CoA (n-C6:0CoA) -> Coenzyme A + H+ + Hexanoate (n-C6:0) | cytosol | - | k141_25_21 | -
FACOAL80t2pp: Fatty-acid-CoA ligase (octanoate transport via vectoral Co-A coupling) | ATP [cytosol] + Coenzyme A [cytosol] + H+ [periplasm] + Octanoate (n-C8:0) [periplasm] -> AMP [cytosol] + H+ [cytosol] + Octanoyl-CoA (n-C8:0CoA) [cytosol] + Diphosphate [cytosol] | several | - | k141_22_290 or k141_22_352 | -
FACOAE80: Fatty-acid-CoA thioesterase (octanoate) | H2O + Octanoyl-CoA (n-C8:0CoA) -> Coenzyme A + H+ + Octanoate (n-C8:0) | cytosol | - | k141_25_21 | -
G1PACT: Glucosamine-1-phosphate N-acetyltransferase | Acetyl-CoA + D-Glucosamine 1-phosphate -> N-Acetyl-D-glucosamine 1-phosphate + Coenzyme A + H+ | cytosol | 2.3.1.157, 2.3.1.4 | k141_22_358 | -
UAGDP: UDP-N-acetylglucosamine diphosphorylase | N-Acetyl-D-glucosamine 1-phosphate + H+ + UTP -> Diphosphate + UDP-N-acetyl-D-glucosamine | cytosol | 2.7.7.23 | k141_22_358 | -
UAGCVT: UDP-N-acetylglucosamine 1-carboxyvinyltransferase | Phosphoenolpyruvate + UDP-N-acetyl-D-glucosamine -> Phosphate + UDP-N-acetyl-3-O-(1-carboxyvinyl)-D-glucosamine | cytosol | 2.5.1.7 | k141_25_262 | -
UAPGR: UDP-N-acetylenolpyruvoylglucosamine reductase | H+ + Nicotinamide adenine dinucleotide phosphate - reduced + UDP-N-acetyl-3-O-(1-carboxyvinyl)-D-glucosamine -> Nicotinamide adenine dinucleotide phosphate + UDP-N-acetylmuramate | cytosol | 1.3.1.98 | k141_25_149 | -
UAMAS: UDP-N-acetylmuramoyl-L-alanine synthetase | L-Alanine + ATP + UDP-N-acetylmuramate -> ADP + H+ + Phosphate + UDP-N-acetylmuramoyl-L-alanine | cytosol | 6.3.2.8 | k141_17_127 or k141_25_342 | -
UAMAGS: UDP-N-acetylmuramoyl-L-alanyl-D-glutamate synthetase | ATP + D-Glutamate + UDP-N-acetylmuramoyl-L-alanine -> ADP + H+ + Phosphate + UDP-N-acetylmuramoyl-L-alanyl-D-glutamate | cytosol | 6.3.2.9 | k141_17_130 | -
UAAGDS: UDP-N-acetylmuramoyl-L-alanyl-D-glutamyl-meso-2,6-diaminopimelate synthetase | Meso-2,6-Diaminoheptanedioate + ATP + UDP-N-acetylmuramoyl-L-alanyl-D-glutamate -> ADP + H+ + Phosphate + UDP-N-acetylmuramoyl-L-alanyl-D-gamma-glutamyl-meso-2,6-diaminopimelate | cytosol | 6.3.2.13 | k141_17_113 or k141_17_130 or k141_17_132 | -
GALUi: UTP-glucose-1-phosphate uridylyltransferase (irreversible) | D-Glucose 1-phosphate + H+ + UTP -> Diphosphate + UDPglucose | cytosol | 2.7.7.64, 2.7.7.9 | k141_20_11 or k141_22_434 | -
GF6PTA: Glutamine-fructose-6-phosphate transaminase | D-Fructose 6-phosphate + L-Glutamine -> D-Glucosamine 6-phosphate + L-Glutamate | cytosol | 2.6.1.16 | k141_21_45 | -
PGAMT: Phosphoglucosamine mutase | D-Glucosamine 1-phosphate <-> D-Glucosamine 6-phosphate | cytosol | 5.4.2.10 | k141_9_3 | -
GLUR: Glutamate racemase | D-Glutamate <-> L-Glutamate | cytosol | 5.1.1.3 | k141_17_208 | -
MI1PP: Myo-inositol 1-phosphatase | H2O + 1D-myo-Inositol 1-phosphate -> Myo-Inositol + Phosphate | cytosol | 3.1.3.25 | k141_22_93 | -
UDCPDP: Undecaprenyl-diphosphatase | H2O + Undecaprenyl diphosphate -> H+ + Phosphate + Undecaprenyl phosphate | cytosol | - | k141_22_420 | -
UDCPDPex: Undecaprenyl-diphosphatase (periplasm) | H2O + Undecaprenyl diphosphate -> H+ + Phosphate + Undecaprenyl phosphate | extracellular space | - | k141_22_420 | -
GDPMNP: GDP-mannose phyrophosphatase | GDP-D-mannose + H2O -> GMP + 2 H+ + D-Mannose 1-phosphate | cytosol | 3.6.1.-, 3.6.1.21 | - | -
MAN1PT2: Mannose-1-phosphate guanylyltransferase (GDP) | GDP + H+ + D-Mannose 1-phosphate -> GDP-D-mannose + Phosphate | cytosol | 2.7.7.22 | k141_22_282 | -

Genes: k141_11_6, k141_25_259, k141_25_188, k141_25_21, k141_22_290, k141_22_352, k141_22_358, k141_20_11, k141_22_434, k141_21_45, k141_17_208, k141_22_282, k141_22_93, k141_17_131, k141_9_3, k141_17_113, k141_17_130, k141_17_132, k141_25_262, k141_17_128, k141_17_127, k141_25_342, k141_25_149, k141_22_420